A KEGG organism pathway
Organism: Desulforamulus ferrireducens (Prokaryotes > Bacteria > Clostridia > Desulforamulus) (part 5 of 5)
Genes are placed on KEGG's reference pathway by orthology. The organism may not use every step.

Further reactions
- 1-Phosphatidyl-D-myo-inositol <=> Inositol 1-phosphate. 1-Phosphatidyl-D-myo-inositol + H2O <=> Inositol 1-phosphate + 1,2-Diacyl-sn-glycerol (R03332, EC 3.1.4.3). Catalysed by phospholipase C: B0537_14010.
- 2-Polyprenyl-6-methoxy-1,4-benzoquinone <=> 2-Polyprenyl-3-methyl-6-methoxy-1,4-benzoquinone. 2-Polyprenyl-6-methoxy-1,4-benzoquinone + S-Adenosyl-L-methionine <=> 2-Polyprenyl-3-methyl-6-methoxy-1,4-benzoquinone + S-Adenosyl-L-homocysteine (R08774). Catalysed by demethylmenaquinone methyltransferase / 2-methoxy-6-polyprenyl-1,4-benzoquinol methylase: B0537_09155.
- Links Ubiquinol and Ubiquinone. 2 Ubiquinol + Oxygen + 4 H+ <=> 2 Ubiquinone + 2 H2O + 4 H+ (R11325, EC 7.1.1.7). Catalysed by cytochrome bd ubiquinol oxidase subunit I: B0537_07685; cytochrome bd ubiquinol oxidase subunit II: B0537_07690.
- L-Aspartate 4-semialdehyde <=> L-Homocysteine. Hydrogen sulfide + L-Aspartate 4-semialdehyde + 2 Reduced ferredoxin + 2 H+ <=> L-Homocysteine + H2O + 2 Oxidized ferredoxin (R12505, EC 2.8.1.16). Catalysed by L-aspartate semialdehyde sulfurtransferase: B0537_01265; L-aspartate semialdehyde sulfurtransferase ferredoxin: B0537_01270.
- meso-2,6-Diaminoheptanedioate <=> UDP-N-acetylmuramoyl-L-alanyl-gamma-D-glutamyl-meso-2,6-diaminopimelate. ATP + UDP-N-acetylmuramoyl-L-alanyl-D-glutamate + meso-2,6-Diaminoheptanedioate <=> ADP + Orthophosphate + UDP-N-acetylmuramoyl-L-alanyl-gamma-D-glutamyl-meso-2,6-diaminopimelate (R02788, EC 6.3.2.13). Catalysed by UDP-N-acetylmuramoyl-L-alanyl-D-glutamate--2,6-diaminopimelate ligase: B0537_03770.
- UDP-N-acetylmuramoyl-L-alanyl-gamma-D-glutamyl-meso-2,6-diaminopimelate <=> UDP-N-acetylmuramoyl-L-alanyl-D-glutamyl-6-carboxy-L-lysyl-D-alanyl-D-alanine. ATP + UDP-N-acetylmuramoyl-L-alanyl-gamma-D-glutamyl-meso-2,6-diaminopimelate + D-Alanyl-D-alanine <=> ADP + Orthophosphate + UDP-N-acetylmuramoyl-L-alanyl-D-glutamyl-6-carboxy-L-lysyl-D-alanyl-D-alanine (R04617, EC 6.3.2.10). Catalysed by UDP-N-acetylmuramoyl-tripeptide--D-alanyl-D-alanine ligase: B0537_03775.
- UDP-N-acetylmuramoyl-L-alanyl-D-glutamyl-6-carboxy-L-lysyl-D-alanyl-D-alanine <=> Undecaprenyl-diphospho-N-acetylmuramoyl-L-alanyl-D-glutamyl-meso-2,6-diaminopimeloyl-D-alanyl-D-alanine. UDP-N-acetylmuramoyl-L-alanyl-D-glutamyl-6-carboxy-L-lysyl-D-alanyl-D-alanine + di-trans,poly-cis-Undecaprenyl phosphate <=> UMP + Undecaprenyl-diphospho-N-acetylmuramoyl-L-alanyl-D-glutamyl-meso-2,6-diaminopimeloyl-D-alanyl-D-alanine (R05630, EC 2.7.8.13). Catalysed by phospho-N-acetylmuramoyl-pentapeptide-transferase: B0537_03780.
- Undecaprenyl-diphospho-N-acetylmuramoyl-L-alanyl-D-glutamyl-meso-2,6-diaminopimeloyl-D-alanyl-D-alanine <=> Undecaprenyl-diphospho-N-acetylmuramoyl-(N-acetylglucosamine)-L-alanyl-D-glutamyl-meso-2,6-diaminopimeloyl-D-alanyl-D-alanine. Undecaprenyl-diphospho-N-acetylmuramoyl-L-alanyl-D-glutamyl-meso-2,6-diaminopimeloyl-D-alanyl-D-alanine + UDP-N-acetyl-alpha-D-glucosamine <=> Undecaprenyl-diphospho-N-acetylmuramoyl-(N-acetylglucosamine)-L-alanyl-D-glutamyl-meso-2,6-diaminopimeloyl-D-alanyl-D-alanine + UDP (R05032, EC 2.4.1.227). Catalysed by UDP-N-acetylglucosamine--N-acetylmuramyl-(pentapeptide) pyrophosphoryl-undecaprenol N-acetylglucosamine transferase: B0537_03795.
- Nicotinate D-ribonucleotide <=> Nicotinate. Nicotinate D-ribonucleotide + Diphosphate + ADP + Orthophosphate <=> Nicotinate + 5-Phospho-alpha-D-ribose 1-diphosphate + ATP + H2O + H+ (R01724, EC 6.3.4.21). Catalysed by nicotinate phosphoribosyltransferase: B0537_08405.
- Nicotinate D-ribonucleotide <=> Nicotinate D-ribonucleoside. Nicotinate D-ribonucleotide + H2O <=> Nicotinate D-ribonucleoside + Orthophosphate (R03346, EC 3.1.3.5). Catalysed by 5'/3'-nucleotidase: B0537_08565.
- NAD+ <=> NADP+. ATP + NAD+ <=> ADP + NADP+ (R00104, EC 2.7.1.23). Catalysed by NAD+ kinase: B0537_05095.
- dGDP <=> dGTP. dGTP + Pyruvate <=> dGDP + Phosphoenolpyruvate (R01858, EC 2.7.1.40). Catalysed by pyruvate kinase: B0537_08675, B0537_11995.
- dGDP <=> dGMP. ATP + dGMP <=> ADP + dGDP (R02090, EC 2.7.4.8). Catalysed by guanylate kinase: B0537_08110.
- dCDP <=> dCMP. ATP + dCMP <=> ADP + dCDP (R01665, EC 2.7.4.25). Catalysed by CMP/dCMP kinase: B0537_05510.
- 1,4-beta-D-Mannan <=> D-Mannose. 1,4-beta-D-Mannan + (n-1) H2O <=> n D-Mannose (R01332, EC 3.2.1.78). Catalysed by mannan endo-1,4-beta-mannosidase: B0537_15285.
- L-Alanine <=> Pyruvate. L-Alanine + NAD+ + H2O <=> Pyruvate + Ammonia + NADH + H+ (R00396, EC 1.4.1.1). Catalysed by alanine dehydrogenase: B0537_14215.
- L-Alanine <=> D-Alanine (R00401, EC 5.1.1.1). Catalysed by alanine racemase: B0537_14200.
- Formate <=> CO2. Formate + NAD+ <=> H+ + CO2 + NADH (R00519, EC 1.17.1.9). Catalysed by formate dehydrogenase major subunit: B0537_04070, B0537_04075, B0537_05285, B0537_05290; formate dehydrogenase iron-sulfur subunit: B0537_03240, B0537_04080, B0537_07090; formate dehydrogenase subunit gamma: B0537_02500.
- Indole <=> L-Tryptophan. L-Tryptophan + H2O <=> Indole + Pyruvate + Ammonia (R00673, EC 4.1.99.1). Catalysed by tryptophanase: B0537_11105.
- Indole <=> L-Tryptophan. L-Serine + Indole <=> L-Tryptophan + H2O (R00674, EC 4.2.1.20). Catalysed by tryptophan synthase alpha chain: B0537_11945; tryptophan synthase beta chain: B0537_11950, B0537_12540.
- Pyridoxamine phosphate <=> Pyridoxamine. ATP + Pyridoxamine <=> ADP + Pyridoxamine phosphate (R02493, EC 2.7.1.35). Catalysed by pyridoxine kinase: B0537_07410.
- O-Phospho-L-serine <=> L-Cysteine. O-Phospho-L-serine + Hydrogen sulfide <=> L-Cysteine + Orthophosphate (R07274, EC 2.5.1.47). Catalysed by cysteine synthase: B0537_06505, B0537_14285.
- Thymine <=> Thymidine. Thymidine + Orthophosphate <=> Thymine + 2-Deoxy-D-ribose 1-phosphate (R01570, EC 2.4.2.2). Catalysed by pyrimidine-nucleoside phosphorylase: deoA.
- dTTP <=> dTMP. dTTP + H2O <=> dTMP + Diphosphate (R11323, EC 3.6.1.-). Catalysed by nucleoside triphosphate pyrophosphatase: B0537_13285.
- Thymidine <=> dTMP. dTMP + H2O <=> Thymidine + Orthophosphate (R01569, EC 3.1.3.5). Catalysed by 5'/3'-nucleotidase: B0537_08565.
- Biotin <=> Biotinyl-5'-AMP. ATP + Biotin <=> Diphosphate + Biotinyl-5'-AMP (R01074, EC 6.3.4.15). Catalysed by BirA family transcriptional regulator, biotin operon repressor / biotin---[acetyl-CoA-carboxylase] ligase: B0537_01650.
- Biotinyl-5'-AMP <=> Holo-[carboxylase]. Biotinyl-5'-AMP + Apo-[carboxylase] <=> AMP + Holo-[carboxylase] (R05145, EC 6.3.4.15). Catalysed by BirA family transcriptional regulator, biotin operon repressor / biotin---[acetyl-CoA-carboxylase] ligase: B0537_01650.
- HCO3- <=> CO2. HCO3- + H+ <=> CO2 + H2O (R10092, EC 4.2.1.1). Catalysed by carbonic anhydrase: B0537_03165.
- Starch <=> Dextrin. Starch <=> Dextrin + Maltose (R02112, EC 3.2.1.133). Catalysed by cyclomaltodextrinase / maltogenic alpha-amylase / neopullulanase: B0537_07160.
- Cyclomaltodextrin <=> Maltodextrin. Cyclomaltodextrin + H2O <=> Maltodextrin (R03122, EC 3.2.1.54). Catalysed by cyclomaltodextrinase / maltogenic alpha-amylase / neopullulanase: B0537_07160.
- Maltodextrin <=> Maltose. Maltodextrin + H2O <=> Maltose (R11262, EC 3.2.1.133). Catalysed by cyclomaltodextrinase / maltogenic alpha-amylase / neopullulanase: B0537_07160.
- Maltose <=> D-Glucose. Amylose + n D-Glucose <=> n Maltose (R05196, EC 2.4.1.25). Catalysed by 4-alpha-glucanotransferase: B0537_07165.
- S-Adenosyl-L-homocysteine <=> S-Inosyl-L-homocysteine. S-Adenosyl-L-homocysteine + H2O <=> S-Inosyl-L-homocysteine + Ammonia (R00193, EC 3.5.4.28). Catalysed by 5-methylthioadenosine/S-adenosylhomocysteine deaminase: B0537_10305.
- 3-Dehydrosphinganine <=> Oxidized ceramide. 3-Dehydrosphinganine + Acyl-CoA <=> Oxidized ceramide + CoA (R13552, EC 2.3.1.-). Catalysed by bacterial ceramide synthase: B0537_05615.
- Molybdoenzyme molybdenum cofactor <=> Guanylyl molybdenum cofactor. Molybdoenzyme molybdenum cofactor + GTP <=> Guanylyl molybdenum cofactor + Diphosphate (R11581, EC 2.7.7.77). Catalysed by molybdenum cofactor guanylyltransferase: B0537_05275.
- Propanoate <=> Propanoyl-CoA. ATP + Propanoate + CoA <=> ADP + Orthophosphate + Propanoyl-CoA (R00920, EC 6.2.1.13). Catalysed by acetate---CoA ligase (ADP-forming): B0537_10405.
- Propanoate <=> Propanoyl-CoA. ATP + Propanoate + CoA <=> AMP + Diphosphate + Propanoyl-CoA (R00925, EC 6.2.1.1). Catalysed by acetyl-CoA synthetase: B0537_00900, B0537_02535, B0537_14275.
- Propanoate <=> Propanoyl phosphate. ATP + Propanoate <=> ADP + Propanoyl phosphate (R01353, EC 2.7.2.1). Catalysed by acetate kinase: B0537_10485.
- D-Tagatose 6-phosphate <=> D-Tagatose 1,6-bisphosphate. D-Tagatose 6-phosphate + ATP <=> D-Tagatose 1,6-bisphosphate + ADP (R03236, EC 2.7.1.11). Catalysed by 6-phosphofructokinase 1: B0537_12000; ATP-dependent phosphofructokinase / diphosphate-dependent phosphofructokinase: B0537_08790.
- D-Tagatose 6-phosphate <=> D-Tagatose 1,6-bisphosphate. CTP + D-Tagatose 6-phosphate <=> CDP + D-Tagatose 1,6-bisphosphate (R03237, EC 2.7.1.11). Catalysed by 6-phosphofructokinase 1: B0537_12000.
- D-Tagatose 6-phosphate <=> D-Tagatose 1,6-bisphosphate. UTP + D-Tagatose 6-phosphate <=> UDP + D-Tagatose 1,6-bisphosphate (R03238, EC 2.7.1.11). Catalysed by 6-phosphofructokinase 1: B0537_12000.
- D-Tagatose 6-phosphate <=> D-Tagatose 1,6-bisphosphate. ITP + D-Tagatose 6-phosphate <=> IDP + D-Tagatose 1,6-bisphosphate (R03239, EC 2.7.1.11). Catalysed by 6-phosphofructokinase 1: B0537_12000.
- Putrescine <=> 4-Aminobutyraldehyde. Putrescine + 2-Oxoglutarate <=> 4-Aminobutyraldehyde + L-Glutamate (R01155, EC 2.6.1.82). Catalysed by putrescine aminotransferase: B0537_10235.
- 3,4-Dihydroxymandelaldehyde <=> 3,4-Dihydroxyphenylethyleneglycol. 3,4-Dihydroxyphenylethyleneglycol + NAD+ <=> 3,4-Dihydroxymandelaldehyde + NADH + H+ (R04880, EC 1.1.1.1). Catalysed by alcohol dehydrogenase: B0537_11730.
- L-Glutamate 5-semialdehyde <=> L-Glutamate. L-Glutamate 5-semialdehyde + NAD+ + H2O <=> L-Glutamate + NADH + H+ (R00245, EC 1.2.1.88). Catalysed by 1-pyrroline-5-carboxylate dehydrogenase: B0537_02795.
- 3'-Phosphoadenylyl sulfate <=> Adenylyl sulfate. 3'-Phosphoadenylyl sulfate + H2O <=> Adenylyl sulfate + Orthophosphate (R00508, EC 3.1.3.7). Catalysed by bifunctional oligoribonuclease and PAP phosphatase NrnA: B0537_09685.
- sn-Glycerol 3-phosphate <=> Glycerone phosphate. sn-Glycerol 3-phosphate + NAD+ <=> Glycerone phosphate + NADH + H+ (R00842, EC 1.1.1.94). Catalysed by glycerol-3-phosphate dehydrogenase (NAD(P)+): B0537_05560.
- sn-Glycerol 3-phosphate <=> Glycerone phosphate. sn-Glycerol 3-phosphate + NADP+ <=> Glycerone phosphate + NADPH + H+ (R00844, EC 1.1.1.94). Catalysed by glycerol-3-phosphate dehydrogenase (NAD(P)+): B0537_05560.
- sn-Glycerol 3-phosphate <=> Glycerol. ATP + Glycerol <=> ADP + sn-Glycerol 3-phosphate (R00847, EC 2.7.1.30). Catalysed by glycerol kinase: B0537_07050, B0537_08655.
- sn-Glycerol 3-phosphate <=> Glycerone phosphate. sn-Glycerol 3-phosphate + FAD <=> Glycerone phosphate + FADH2 (R00848, EC 1.1.5.3). Catalysed by glycerol-3-phosphate dehydrogenase: B0537_07055, B0537_08660; glycerol-3-phosphate dehydrogenase subunit B: B0537_07060, B0537_08665; glycerol-3-phosphate dehydrogenase subunit C: B0537_07065, B0537_08670.
- sn-Glycerol 3-phosphate <=> 1-Acyl-sn-glycerol 3-phosphate. Acyl phosphate + sn-Glycerol 3-phosphate <=> 1-Acyl-sn-glycerol 3-phosphate + Orthophosphate (R12241, EC 2.3.1.275). Catalysed by acyl phosphate:glycerol-3-phosphate acyltransferase: B0537_05555.
- 1,2-Diacyl-sn-glycerol <=> 3-D-Glucosyl-1,2-diacylglycerol. UDP-glucose + 1,2-Diacyl-sn-glycerol <=> UDP + 3-D-Glucosyl-1,2-diacylglycerol (R02689, EC 2.4.1.315). Catalysed by processive 1,2-diacylglycerol beta-glucosyltransferase: B0537_09745.
- 3-D-Glucosyl-1,2-diacylglycerol <=> Diglucosyldiacylglycerol. 3-D-Glucosyl-1,2-diacylglycerol + UDP-glucose <=> Diglucosyldiacylglycerol + UDP (R04377, EC 2.4.1.315). Catalysed by processive 1,2-diacylglycerol beta-glucosyltransferase: B0537_09745.
- 1,2-Diacyl-sn-glycerol <=> 1,2-Diacyl-3-alpha-D-glucosyl-sn-glycerol. UDP-glucose + 1,2-Diacyl-sn-glycerol <=> UDP + 1,2-Diacyl-3-alpha-D-glucosyl-sn-glycerol (R10850, EC 2.4.1.337). Catalysed by 1,2-diacylglycerol 3-alpha-glucosyltransferase: B0537_08800.
- CDP-diacylglycerol <=> Phosphatidylglycerophosphate. CDP-diacylglycerol + sn-Glycerol 3-phosphate <=> CMP + Phosphatidylglycerophosphate (R01801, EC 2.7.8.5). Catalysed by CDP-diacylglycerol---glycerol-3-phosphate 3-phosphatidyltransferase: B0537_09530.
- Phosphatidylglycerophosphate <=> Phosphatidylglycerol. Phosphatidylglycerophosphate + H2O <=> Phosphatidylglycerol + Orthophosphate (R02029, EC 3.1.3.27). Catalysed by phosphatidylglycerophosphatase: B0537_04835.
- Cardiolipin <=> Phosphatidylglycerol. 2 Phosphatidylglycerol <=> Cardiolipin + Glycerol (R07390, EC 2.7.8.-). Catalysed by cardiolipin synthase A/B: B0537_05765.
- D-Glucose 6-phosphate <=> D-Glucose. ATP + D-Glucose <=> ADP + D-Glucose 6-phosphate (R00299, EC 2.7.1.1). Catalysed by hexokinase: B0537_06895.
- D-Glucose 6-phosphate <=> D-Fructose 6-phosphate (R00771, EC 5.3.1.9). Catalysed by glucose-6-phosphate isomerase: B0537_14450.
- L-Fuculose 1-phosphate <=> Glycerone phosphate. L-Fuculose 1-phosphate <=> Glycerone phosphate + (S)-Lactaldehyde (R02262, EC 4.1.2.17). Catalysed by L-fuculose-phosphate aldolase: B0537_10310.
- Nitroalkane <=> Nitrite. Ethylnitronate + Oxygen + Reduced FMN <=> Acetaldehyde + Nitrite + FMN + H2O (R00025, EC 1.13.12.16). Catalysed by nitronate monooxygenase: B0537_14570.
- Trithionate <=> HSO3-. Trithionate + HO- + NAD+ + 2 H2O <=> 3 HSO3- + NADH + H+ (R00295, EC 1.8.1.22). Catalysed by dissimilatory sulfite reductase alpha subunit: B0537_15845; dissimilatory sulfite reductase beta subunit: B0537_15840.
- L-Asparagine <=> L-Aspartate. ATP + L-Aspartate + L-Glutamine + H2O <=> AMP + Diphosphate + L-Asparagine + L-Glutamate (R00578, EC 6.3.5.4). Catalysed by asparagine synthase (glutamine-hydrolysing): B0537_09015, B0537_15500, B0537_15520.
- ITP <=> IMP. ITP + H2O <=> IMP + Diphosphate (R00720, EC 3.6.1.66). Catalysed by XTP/dITP diphosphohydrolase: B0537_13785.
- ITP <=> IDP. ATP + IDP <=> ADP + ITP (R00722, EC 2.7.4.6). Catalysed by nucleoside-diphosphate kinase: B0537_01395, B0537_08625.
- Ethanol <=> Acetaldehyde. Ethanol + NAD+ <=> Acetaldehyde + NADH + H+ (R00754, EC 1.1.1.1). Catalysed by alcohol dehydrogenase: B0537_11730.
- Dolichyl phosphate D-mannose <=> GDP-mannose + Dolichyl phosphate. GDP-mannose + Dolichyl phosphate <=> GDP + Dolichyl phosphate D-mannose (R01009, EC 2.4.1.83). Catalysed by dolichol-phosphate mannosyltransferase: B0537_09395.
- D-Ribose <=> D-Ribose 5-phosphate. ATP + D-Ribose <=> ADP + D-Ribose 5-phosphate (R01051, EC 2.7.1.15). Catalysed by ribokinase: B0537_13140.
- ADP-ribose <=> D-Ribose 5-phosphate. ADP-ribose + H2O <=> AMP + D-Ribose 5-phosphate (R01054, EC 3.6.1.13, 3.6.1.-). Catalysed by ADP-ribose diphosphatase: B0537_09410.
- Butanal <=> Butanoyl-CoA. Butanal + CoA + NAD+ <=> Butanoyl-CoA + NADH + H+ (R01172, EC 1.2.1.10). Catalysed by acetaldehyde dehydrogenase (acetylating): B0537_00245, B0537_00315.
- Butanoylphosphate <=> Butanoyl-CoA. Butanoyl-CoA + Orthophosphate <=> CoA + Butanoylphosphate (R01174, EC 2.3.1.19). Catalysed by phosphate butyryltransferase: B0537_09170.
- 2-Oxosuccinamate <=> Oxaloacetate. 2-Oxosuccinamate + H2O <=> Oxaloacetate + Ammonia (R00348, EC 3.5.1.3). Catalysed by omega-amidase: B0537_11745.
- Cob(I)alamin <=> Cobamide coenzyme. ATP + Cob(I)alamin <=> Triphosphate + Cobamide coenzyme (R01492, EC 2.5.1.17). Catalysed by cob(I)alamin adenosyltransferase: B0537_01125.
- Deoxycytidine <=> dCMP. dCMP + H2O <=> Deoxycytidine + Orthophosphate (R01664, EC 3.1.3.5). Catalysed by 5'/3'-nucleotidase: B0537_08565.
- Butanoylphosphate <=> Butanoic acid. ATP + Butanoic acid <=> ADP + Butanoylphosphate (R01688, EC 2.7.2.7). Catalysed by butyrate kinase: B0537_09165.
- Butanoic acid <=> Butanoyl-CoA. ATP + Butanoic acid + CoA <=> AMP + Diphosphate + Butanoyl-CoA (R01176, EC 6.2.1.2). Catalysed by medium-chain acyl-CoA synthetase: B0537_09375.
- (R)-S-Lactoylglutathione <=> (R)-Lactate. (R)-S-Lactoylglutathione + H2O <=> Glutathione + (R)-Lactate (R01736, EC 3.1.2.6). Catalysed by hydroxyacylglutathione hydrolase: B0537_04190.
- D-Glucosamine <=> D-Glucosamine 6-phosphate. ATP + D-Glucosamine <=> ADP + D-Glucosamine 6-phosphate (R01961, EC 2.7.1.1). Catalysed by hexokinase: B0537_06895.
- Nicotinamide-beta-riboside <=> Nicotinamide D-ribonucleotide. Nicotinamide D-ribonucleotide + H2O <=> Nicotinamide-beta-riboside + Orthophosphate (R02323, EC 3.1.3.5). Catalysed by 5'/3'-nucleotidase: B0537_08565.
- Nicotinamide D-ribonucleotide <=> NAD+. ATP + Nicotinamide D-ribonucleotide <=> Diphosphate + NAD+ (R00137, EC 2.7.7.18). Catalysed by nicotinate-nucleotide adenylyltransferase: B0537_13105.
- Deoxycytidine <=> Deoxyuridine. Deoxycytidine + H2O <=> Deoxyuridine + Ammonia (R02485, EC 3.5.4.5). Catalysed by cytidine deaminase: B0537_12900.
- Deoxyuridine <=> dUMP. dUMP + H2O <=> Deoxyuridine + Orthophosphate (R02102, EC 3.1.3.5). Catalysed by 5'/3'-nucleotidase: B0537_08565.
- Deoxyuridine <=> Uracil. Deoxyuridine + Orthophosphate <=> Uracil + 2-Deoxy-D-ribose 1-phosphate (R02484, EC 2.4.2.2). Catalysed by pyrimidine-nucleoside phosphorylase: deoA.
- beta-D-Fructose 6-phosphate <=> alpha-D-Glucose 6-phosphate. alpha-D-Glucose 6-phosphate <=> beta-D-Fructose 6-phosphate (R02740, EC 5.3.1.9). Catalysed by glucose-6-phosphate isomerase: B0537_14450.
- 2-Deoxy-D-ribose 1-phosphate <=> 2-Deoxy-D-ribose 5-phosphate (R02749, EC 5.4.2.7). Catalysed by phosphopentomutase: B0537_05220.
- 2-Deoxy-D-ribose 5-phosphate <=> D-Glyceraldehyde 3-phosphate. 2-Deoxy-D-ribose 5-phosphate <=> D-Glyceraldehyde 3-phosphate + Acetaldehyde (R01066, EC 4.1.2.4). Catalysed by deoxyribose-phosphate aldolase: B0537_06480.
- 2-Deoxy-D-ribose 5-phosphate <=> Deoxyribose. 2-Deoxy-D-ribose 5-phosphate + ADP <=> Deoxyribose + ATP (R02750, EC 2.7.1.15). Catalysed by ribokinase: B0537_13140.
- 3-Oxoacyl-[acyl-carrier protein] <=> (3R)-3-Hydroxyacyl-[acyl-carrier protein]. (3R)-3-Hydroxyacyl-[acyl-carrier protein] + NADP+ <=> 3-Oxoacyl-[acyl-carrier protein] + NADPH + H+ (R02767, EC 1.1.1.100). Catalysed by 3-oxoacyl-[acyl-carrier protein] reductase: B0537_10360.
- (3R)-3-Hydroxyacyl-[acyl-carrier protein] <=> trans-2,3-Dehydroacyl-[acyl-carrier protein]. (3R)-3-Hydroxyacyl-[acyl-carrier protein] <=> trans-2,3-Dehydroacyl-[acyl-carrier protein] + H2O (R10208, EC 4.2.1.59). Catalysed by 3-hydroxyacyl-[acyl-carrier-protein] dehydratase: B0537_15405.
- UDP-N-acetylmuramoyl-L-alanine <=> UDP-N-acetylmuramoyl-L-alanyl-D-glutamate. ATP + UDP-N-acetylmuramoyl-L-alanine + D-Glutamate <=> ADP + Orthophosphate + UDP-N-acetylmuramoyl-L-alanyl-D-glutamate (R02783, EC 6.3.2.9). Catalysed by UDP-N-acetylmuramoylalanine--D-glutamate ligase: B0537_03785.
- UDP-N-acetylmuramoyl-L-alanyl-gamma-D-glutamyl-L-lysine <=> UDPMurNAc(oyl-L-Ala-D-gamma-Glu-L-Lys-D-Ala-D-Ala). ATP + UDP-N-acetylmuramoyl-L-alanyl-gamma-D-glutamyl-L-lysine + D-Alanyl-D-alanine <=> ADP + Orthophosphate + UDPMurNAc(oyl-L-Ala-D-gamma-Glu-L-Lys-D-Ala-D-Ala) (R04573, EC 6.3.2.10). Catalysed by UDP-N-acetylmuramoyl-tripeptide--D-alanyl-D-alanine ligase: B0537_03775.
- UDPMurNAc(oyl-L-Ala-D-gamma-Glu-L-Lys-D-Ala-D-Ala) <=> MurAc(oyl-L-Ala-D-gamma-Glu-L-Lys-D-Ala-D-Ala)-diphospho-undecaprenol. UDPMurNAc(oyl-L-Ala-D-gamma-Glu-L-Lys-D-Ala-D-Ala) + di-trans,poly-cis-Undecaprenyl phosphate <=> UMP + MurAc(oyl-L-Ala-D-gamma-Glu-L-Lys-D-Ala-D-Ala)-diphospho-undecaprenol (R05629, EC 2.7.8.13). Catalysed by phospho-N-acetylmuramoyl-pentapeptide-transferase: B0537_03780.
- MurAc(oyl-L-Ala-D-gamma-Glu-L-Lys-D-Ala-D-Ala)-diphospho-undecaprenol <=> Undecaprenyl-diphospho-N-acetylmuramoyl-(N-acetylglucosamine)-L-alanyl-gamma-D-glutamyl-L-lysyl-D-alanyl-D-alanine. MurAc(oyl-L-Ala-D-gamma-Glu-L-Lys-D-Ala-D-Ala)-diphospho-undecaprenol + UDP-N-acetyl-alpha-D-glucosamine <=> Undecaprenyl-diphospho-N-acetylmuramoyl-(N-acetylglucosamine)-L-alanyl-gamma-D-glutamyl-L-lysyl-D-alanyl-D-alanine + UDP (R05662, EC 2.4.1.227). Catalysed by UDP-N-acetylglucosamine--N-acetylmuramyl-(pentapeptide) pyrophosphoryl-undecaprenol N-acetylglucosamine transferase: B0537_03795.
- Undecaprenyl-diphospho-N-acetylmuramoyl-(N-acetylglucosamine)-L-alanyl-gamma-D-glutamyl-L-lysyl-D-alanyl-D-alanine <=> Undecaprenyl-diphospho-N-acetylmuramoyl-(N-acetylglucosamine)-L-alanyl-D-isoglutaminyl-L-lysyl-D-alanyl-D-alanine. ATP + Undecaprenyl-diphospho-N-acetylmuramoyl-(N-acetylglucosamine)-L-alanyl-gamma-D-glutamyl-L-lysyl-D-alanyl-D-alanine + Ammonia <=> ADP + Orthophosphate + Undecaprenyl-diphospho-N-acetylmuramoyl-(N-acetylglucosamine)-L-alanyl-D-isoglutaminyl-L-lysyl-D-alanyl-D-alanine (R05030, EC 6.3.5.13). Catalysed by lipid II isoglutaminyl synthase (glutamine-hydrolysing): B0537_09920; lipid II isoglutaminyl synthase (glutamine-hydrolysing): B0537_09925.
- XTP <=> Xanthosine 5'-phosphate. XTP + H2O <=> Xanthosine 5'-phosphate + Diphosphate (R02720, EC 3.6.1.66). Catalysed by XTP/dITP diphosphohydrolase: B0537_13785.
- Pantetheine <=> Pantetheine 4'-phosphate. ATP + Pantetheine <=> ADP + Pantetheine 4'-phosphate (R02971, EC 2.7.1.33). Catalysed by type III pantothenate kinase: B0537_01660.
- UDP-N-acetylmuramoyl-L-alanine <=> UDP-N-acetylmuramate. ATP + UDP-N-acetylmuramate + L-Alanine <=> ADP + Orthophosphate + UDP-N-acetylmuramoyl-L-alanine (R03193, EC 6.3.2.8). Catalysed by UDP-N-acetylmuramate--alanine ligase: B0537_03800.
- 2',3'-Cyclic AMP <=> 3'-AMP. 2',3'-Cyclic AMP + H2O <=> 3'-AMP (R03537, EC 3.1.4.16). Catalysed by 2',3'-cyclic-nucleotide 2'-phosphodiesterase: B0537_09480.
- 3'-AMP <=> Adenosine. 3'-AMP + H2O <=> Adenosine + Orthophosphate (R01562, EC 3.1.3.6). Catalysed by 5'/3'-nucleotidase: B0537_08565.
- 2',3'-Cyclic UMP <=> 3'-UMP. 2',3'-Cyclic UMP + H2O <=> 3'-UMP (R03538, EC 3.1.4.16). Catalysed by 2',3'-cyclic-nucleotide 2'-phosphodiesterase: B0537_09480.
- 3'-UMP <=> Uridine. 3'-UMP + H2O <=> Uridine + Orthophosphate (R01877, EC 3.1.3.6). Catalysed by 5'/3'-nucleotidase: B0537_08565.
- Carbamate <=> Carbamoyl phosphate. ATP + Carbamate <=> ADP + Carbamoyl phosphate (R01395, EC 6.3.5.5). Catalysed by carbamoyl-phosphate synthase large subunit: B0537_00790, B0537_02195, B0537_08015; carbamoyl-phosphate synthase small subunit: B0537_08010.
- D-Allose 6-phosphate <=> D-Allulose 6-phosphate (R09030, EC 5.3.1.6). Catalysed by ribose 5-phosphate isomerase B: B0537_15720.
- Selenophosphoric acid <=> L-Selenocysteinyl-tRNA(Sec). L-Seryl-tRNA(Sec) + Selenophosphoric acid <=> L-Selenocysteinyl-tRNA(Sec) + Orthophosphate (R08219, EC 2.9.1.1). Catalysed by L-seryl-tRNA(Ser) seleniumtransferase: B0537_10990.
- Glutaminyl-tRNA <=> L-Glutamine. ATP + L-Glutamine + tRNA(Gln) <=> AMP + Diphosphate + Glutaminyl-tRNA (R03652, EC 6.1.1.18). Catalysed by glutaminyl-tRNA synthetase: B0537_01790.
- Glutaminyl-tRNA <=> L-Glutamyl-tRNA(Gln). Glutaminyl-tRNA + L-Glutamate + Orthophosphate + ADP <=> L-Glutamyl-tRNA(Gln) + L-Glutamine + ATP + H2O (R03905, EC 6.3.5.7). Catalysed by aspartyl-tRNA(Asn)/glutamyl-tRNA(Gln) amidotransferase subunit A: gatA (B0537_10585), gatA (B0537_12150); aspartyl-tRNA(Asn)/glutamyl-tRNA(Gln) amidotransferase subunit B: B0537_10580, B0537_12145; aspartyl-tRNA(Asn)/glutamyl-tRNA(Gln) amidotransferase subunit C: B0537_10590, B0537_12155.
- L-Glutamyl-tRNA(Gln) <=> L-Glutamate. ATP + L-Glutamate + tRNA(Gln) <=> AMP + Diphosphate + L-Glutamyl-tRNA(Gln) (R03651, EC 6.1.1.24). Catalysed by nondiscriminating glutamyl-tRNA synthetase: B0537_01800.
- 2',3'-Cyclic CMP <=> 3'-CMP. 2',3'-Cyclic CMP + H2O <=> 3'-CMP (R03929, EC 3.1.4.16). Catalysed by 2',3'-cyclic-nucleotide 2'-phosphodiesterase: B0537_09480.
- 3'-CMP <=> Cytidine. 3'-CMP + H2O <=> Cytidine + Orthophosphate (R02370, EC 3.1.3.6). Catalysed by 5'/3'-nucleotidase: B0537_08565.
- O-1-Alk-1-enyl-2-acyl-sn-glycero-3-phosphoethanolamine <=> 1-Alkenyl-2-acylglycerol. O-1-Alk-1-enyl-2-acyl-sn-glycero-3-phosphoethanolamine + H2O <=> 1-Alkenyl-2-acylglycerol + Ethanolamine phosphate (R07381, EC 3.1.4.3). Catalysed by phospholipase C: B0537_14010.
- Selenohomocysteine <=> L-Selenomethionine. Selenohomocysteine + 5-Methyltetrahydropteroyltri-L-glutamate <=> L-Selenomethionine + Tetrahydropteroyltri-L-glutamate (R09365, EC 2.1.1.13). Catalysed by 5-methyltetrahydrofolate--homocysteine methyltransferase: B0537_11080.
- L-Selenomethionine <=> Selenomethionyl-tRNA(Met). ATP + L-Selenomethionine + tRNA(Met) <=> AMP + Diphosphate + Selenomethionyl-tRNA(Met) (R04773, EC 6.1.1.10). Catalysed by methionyl-tRNA synthetase: B0537_01115.
- 2',3'-Cyclic GMP <=> Guanosine 3'-phosphate. 2',3'-Cyclic GMP + H2O <=> Guanosine 3'-phosphate (R05135, EC 3.1.4.16). Catalysed by 2',3'-cyclic-nucleotide 2'-phosphodiesterase: B0537_09480.
- Guanosine 3'-phosphate <=> Guanosine. Guanosine 3'-phosphate + H2O <=> Guanosine + Orthophosphate (R02148, EC 3.1.3.6). Catalysed by 5'/3'-nucleotidase: B0537_08565.
- trans-3-Chloroallyl aldehyde <=> trans-3-Chloro-2-propene-1-ol. trans-3-Chloro-2-propene-1-ol + NAD+ <=> trans-3-Chloroallyl aldehyde + NADH + H+ (R05233, EC 1.1.1.1). Catalysed by alcohol dehydrogenase: B0537_11730.
- cis-3-Chloroallyl aldehyde <=> cis-3-Chloro-2-propene-1-ol. cis-3-Chloro-2-propene-1-ol + NAD+ <=> cis-3-Chloroallyl aldehyde + NADH + H+ (R05234, EC 1.1.1.1). Catalysed by alcohol dehydrogenase: B0537_11730.
- Cobalt-precorrin 3 <=> Cobalt-precorrin 4. Cobalt-precorrin 3 + S-Adenosyl-L-methionine <=> Cobalt-precorrin 4 + S-Adenosyl-L-homocysteine (R05809, EC 2.1.1.131). Catalysed by precorrin-3B C17-methyltransferase / cobalt-factor III methyltransferase: B0537_13930.
- L-Allothreonine <=> Glycine. L-Allothreonine <=> Glycine + Acetaldehyde (R06171, EC 4.1.2.48). Catalysed by threonine aldolase: B0537_01290.
- (S)-2-Aminobutanoate <=> 2-Oxobutanoate. (S)-2-Aminobutanoate + 2-Oxoglutarate <=> 2-Oxobutanoate + L-Glutamate (R10991, EC 2.6.1.42). Catalysed by branched-chain amino acid aminotransferase: B0537_10620.
- (S)-2-Aminobutanoate <=> gamma-L-Glutamyl-L-2-aminobutyrate. ATP + L-Glutamate + (S)-2-Aminobutanoate <=> ADP + Orthophosphate + gamma-L-Glutamyl-L-2-aminobutyrate (R10993, EC 6.3.2.2). Catalysed by glutamate---cysteine ligase: B0537_09965.
- Acyl-[acyl-carrier protein] <=> Acyl phosphate. Acyl-[acyl-carrier protein] + Orthophosphate <=> Acyl phosphate + Acyl-carrier protein (R12240, EC 2.3.1.274). Catalysed by phosphate acyltransferase: B0537_10380.
- Acyl-[acyl-carrier protein] + Malonyl-[acyl-carrier protein] <=> 3-Oxoacyl-[acyl-carrier protein] + CO2 + Acyl-carrier protein (R02768, EC 2.3.1.179). Catalysed by 3-oxoacyl-[acyl-carrier-protein] synthase II: B0537_10350.

Other genes on the map
- B0537_15680: ATP synthase F0 subunit A [K02108]
- B0537_15670: ATP synthase F0 subunit B [K02109]
- B0537_15675: F0F1 ATP synthase subunit C [K02110]
- B0537_15660: F0F1 ATP synthase subunit alpha [K02111; EC 7.1.2.2, 7.2.2.1]
- B0537_15650: F0F1 ATP synthase subunit beta [K02112; EC 7.1.2.2, 7.2.2.1]
- B0537_15665: F0F1 ATP synthase subunit delta [K02113]
- atpC (B0537_15645): F0F1 ATP synthase subunit epsilon [K02114]
- B0537_15655: F0F1 ATP synthase subunit gamma [K02115]
- B0537_03120: hypothetical protein [K03885; EC 1.6.5.9]
- B0537_07965: hypothetical protein [K03885; EC 1.6.5.9]
- B0537_08175: penicillin-binding protein [K05364]
- B0537_07755: penicillin-binding protein [K05366; EC 2.4.99.28, 3.4.16.4]
- B0537_08815: penicillin-binding protein [K05366; EC 2.4.99.28, 3.4.16.4]
- B0537_04360: peptidoglycan glycosyltransferase [K05515; EC 3.4.16.4]
- B0537_13260: penicillin-binding protein 2 [K05515; EC 3.4.16.4]
- B0537_03715: D-alanyl-D-alanine carboxypeptidase [K07258; EC 3.4.16.4]
- B0537_04810: peptidase M15 [K07258; EC 3.4.16.4]
- B0537_05230: D-alanyl-D-alanine carboxypeptidase [K07258; EC 3.4.16.4]
- B0537_07555: D-alanyl-D-alanine carboxypeptidase [K07258; EC 3.4.16.4]
- B0537_14770: D-alanyl-D-alanine carboxypeptidase [K07258; EC 3.4.16.4]
- B0537_15740: hypothetical protein [K07260; EC 3.4.17.14]
- B0537_03765: stage V sporulation protein D [K08384]
- B0537_10520: penicillin-binding protein [K21464; EC 2.4.99.28, 3.4.16.4]

The pathway described above: Metabolic pathways - Desulforamulus ferrireducens
KEGG pathway dfg01100

Modules complete in this genome
- Lysine biosynthesis, DAP dehydrogenase pathway, aspartate => lysine (M00526)
- Lysine biosynthesis, DAP aminotransferase pathway, aspartate => lysine (M00527)
- Valine/isoleucine biosynthesis, pyruvate => valine / 2-oxobutanoate => isoleucine (M00019)
- Cysteine biosynthesis, serine => cysteine (M00021)
- Shikimate pathway, phosphoenolpyruvate + erythrose-4P => chorismate (M00022)
- Tryptophan biosynthesis, chorismate => tryptophan (M00023)
- C10-C20 isoprenoid biosynthesis, bacteria (M00364)
- Histidine biosynthesis, PRPP => histidine (M00026)
- Ornithine biosynthesis, glutamate => ornithine (M00028)
- Adenine ribonucleotide biosynthesis, IMP => ADP,ATP (M00049)
- Guanine ribonucleotide biosynthesis, IMP => GDP,GTP (M00050)
- Pyrimidine ribonucleotide biosynthesis, UMP => UDP/UTP,CDP/CTP (M00052)
- beta-Oxidation, acyl-CoA synthesis (M00086)
- Polyamine biosynthesis, arginine => agmatine => putrescine => spermidine (M00133)
- C1-unit interconversion, prokaryotes (M00140)
- Citrate cycle, second carbon oxidation, 2-oxoglutarate => oxaloacetate (M00011)
- Glycolysis, core module involving three-carbon compounds (M00002)
- Gluconeogenesis, oxaloacetate => fructose-6P (M00003)
- PRPP biosynthesis, ribose-5P => PRPP (M00005)
- Glycolysis (Embden-Meyerhof pathway), glucose => pyruvate (M00001)
- NAD biosynthesis, aspartate => quinolinate => NAD (M00115)
- Pentose phosphate pathway, non-oxidative phase, fructose-6P => ribose-5P (M00007)
- Proline biosynthesis, glutamate => proline (M00015)
- Threonine biosynthesis, aspartate => homoserine => threonine (M00018)
- Coenzyme A biosynthesis, pantothenate => CoA (M00120)
- C5 isoprenoid biosynthesis, non-mevalonate pathway (M00096)
- Glycine cleavage system (M00621)
- Isoleucine biosynthesis, threonine => 2-oxobutanoate => isoleucine (M00570)
- F-type ATPase, prokaryotes and chloroplasts (M00157)
- Phosphate acetyltransferase-acetate kinase pathway, acetyl-CoA => acetate (M00579)
- Leucine biosynthesis, 2-oxoisovalerate => 2-oxoisocaproate (M00432)
- Fatty acid biosynthesis, elongation (M00083)
- Pyruvate oxidation, pyruvate => acetyl-CoA (M00307)
- Phosphatidylethanolamine (PE) biosynthesis, PA => PS => PE (M00093)
- Nitrogen fixation, nitrogen => ammonia (M00175)
- Arginine biosynthesis, ornithine => arginine (M00844)
- Heme biosynthesis, archaea, siroheme => heme (M00847)
- Glycogen biosynthesis, glucose-1P => glycogen/starch (M00854)
- Lipoic acid biosynthesis, plants and bacteria, octanoyl-ACP => dihydrolipoyl-E2/H (M00881)
- UDP-GlcNAc biosynthesis, prokaryotes, Fru-6P => UDP-GlcNAc (M00909)
- Pyridoxal phosphate biosynthesis, R5P + glyceraldehyde-3P + glutamine => pyridoxal-P (M00916)
- Thiamine salvage pathway, HMP/HET => TMP (M00899)
- Cobalamin biosynthesis, anaerobic, uroporphyrinogen III => sirohydrochlorin => cobyrinate a,c-diamide (M00924)
- UDP-MurNAc biosynthesis, Fru-6P => UDP-MurNAc (M00995)
- GDP-Man biosynthesis, Man => GDP-Man (M01015)

Related pathways
- Glycolysis / Gluconeogenesis; Citrate cycle (TCA cycle); Pentose phosphate pathway; Pentose and glucuronate interconversions; Fructose and mannose metabolism; Galactose metabolism; Fatty acid biosynthesis; Fatty acid degradation; Ubiquinone and other terpenoid-quinone biosynthesis; Oxidative phosphorylation; Arginine biosynthesis; Purine metabolism; Pyrimidine metabolism; Alanine, aspartate and glutamate metabolism; Glycine, serine and threonine metabolism; Monobactam biosynthesis; Cysteine and methionine metabolism; Valine, leucine and isoleucine degradation; Valine, leucine and isoleucine biosynthesis; Lysine biosynthesis; Lysine degradation; Arginine and proline metabolism; Carbapenem biosynthesis; Histidine metabolism; Tyrosine metabolism; Phenylalanine metabolism; Tryptophan metabolism; Phenylalanine, tyrosine and tryptophan biosynthesis; Novobiocin biosynthesis; beta-Alanine metabolism; Taurine and hypotaurine metabolism; Selenocompound metabolism; D-Amino acid metabolism; Glutathione metabolism; Starch and sucrose metabolism; Amino sugar and nucleotide sugar metabolism; O-Antigen nucleotide sugar biosynthesis; O-Antigen repeat unit biosynthesis; Exopolysaccharide biosynthesis; Peptidoglycan biosynthesis; Teichoic acid biosynthesis; Glycerolipid metabolism; Inositol phosphate metabolism; Glycerophospholipid metabolism; Pyruvate metabolism; Chloroalkane and chloroalkene degradation; Naphthalene degradation; Glyoxylate and dicarboxylate metabolism; Nitrotoluene degradation; Propanoate metabolism; Butanoate metabolism; C5-Branched dibasic acid metabolism; One carbon pool by folate; Methane metabolism; Carbon fixation by Calvin cycle; Other carbon fixation pathways; Thiamine metabolism; Riboflavin metabolism; Vitamin B6 metabolism; Nicotinate and nicotinamide metabolism; Pantothenate and CoA biosynthesis; Biotin metabolism; Lipoic acid metabolism; Folate biosynthesis; Porphyrin metabolism; Terpenoid backbone biosynthesis; Nitrogen metabolism; Sulfur metabolism; Biosynthesis of various plant secondary metabolites
